Amino sugar and nucleotide sugar metabolism - Bacillus sp. HBCD-sjtu
KEGG pathway bahb00520
Organism: Bacillus sp. HBCD-sjtu (Prokaryotes > Bacteria > Bacilli > Bacillus)
The steps and any description are KEGG's general ones. This genome's genes are matched to them by orthology.
Only part of this genome's gene assignments is listed here.
Class: Metabolism > Glycan biosynthesis and metabolism

Reactions
  D-Fructose 6-phosphate => D-Glucosamine 6-phosphate. L-Glutamine + D-Fructose 6-phosphate <=> L-Glutamate + D-Glucosamine 6-phosphate (R00768, EC 2.6.1.16). Catalysed by glutamine---fructose-6-phosphate transaminase (isomerizing): glmS (CU648_15325).
  UDP-glucose <=> UDP-alpha-D-galactose (R00291, EC 5.1.3.2). Catalysed by UDP-glucose 4-epimerase: galE (CU648_13135), galE (CU648_14140).
  N-Acetyl-D-glucosamine 6-phosphate => D-Glucosamine 6-phosphate. N-Acetyl-D-glucosamine 6-phosphate + H2O <=> D-Glucosamine 6-phosphate + Acetate (R02059, EC 3.5.1.25). Catalysed by N-acetylglucosamine-6-phosphate deacetylase: nagA (CU648_06665).
  N-Acetyl-D-glucosamine => N-Acetyl-D-glucosamine 6-phosphate. Protein N(pi)-phospho-L-histidine + N-Acetyl-D-glucosamine <=> Protein histidine + N-Acetyl-D-glucosamine 6-phosphate (R05199, EC 2.7.1.193). Catalysed by sugar PTS system EIIA component: CU648_13455.
  N-Acetylmuramic acid 6-phosphate <=> N-Acetyl-D-glucosamine 6-phosphate. (R)-Lactate + N-Acetyl-D-glucosamine 6-phosphate <=> N-Acetylmuramic acid 6-phosphate + H2O (R08555, EC 4.2.1.126). Catalysed by N-acetylmuramic acid 6-phosphate etherase: murQ (CU648_18905).
  N-Acetylmuramate => N-Acetylmuramic acid 6-phosphate. N-Acetylmuramate + Protein N(pi)-phospho-L-histidine <=> N-Acetylmuramic acid 6-phosphate + Protein histidine (R08559, EC 2.7.1.192). Catalysed by sugar PTS system EIIA component: CU648_13455.
  D-Glucose => alpha-D-Glucose 6-phosphate. Protein N(pi)-phospho-L-histidine + D-Glucose <=> Protein histidine + alpha-D-Glucose 6-phosphate (R02738, EC 2.7.1.199). Catalysed by sugar PTS system EIIA component: CU648_13455.

Modules complete in this genome
  UDP-GlcNAc biosynthesis, prokaryotes, Fru-6P => UDP-GlcNAc (M00909)
  UDP-MurNAc biosynthesis, Fru-6P => UDP-MurNAc (M00995)
